De Novo Triacylglycerol Biosynthesis TG(8:0/16:0/21:0) (PW160217)

Organism: Bos taurus
Category: Metabolic
Propagated by homology from PW027534

Description:
A triglyceride (TG, triacylglycerol, TAG, or triacylglyceride) is an ester derived from glycerol and three fatty acids. Triglycerides are the main constituents of body fat in humans and other animals, as well as vegetable fat. They are also present in the blood to enable the bidirectional transference of adipose fat and blood glucose from the liver, and are a major component of human skin oils. (Wikipedia) De novo biosynthesis of triglycerides is also known as the phosphatidic acid pathway, and it is mainly associated with the liver and adipose tissue. All membrane-localized enzymes are coloured dark green in the image. First, dihydroxyacetone phosphate (or glycerone phosphate) from glycolysis is used by the cytosolic enzyme glycerol-3-phosphate dehydrogenase [NAD(+)] to synthesize sn-glycerol 3-phosphate. Second, the mitochondrial outer membrane enzyme glycerol-3-phosphate acyltransferase esterifies an acyl-group to the sn-1 position of sn-glycerol 3-phosphate to form 1-acyl-sn-glycerol 3-phosphate (lysophosphatidic acid or LPA). The next three steps are localized to the endoplasmic reticulum membrane. The enzyme 1-acyl-sn-glycerol-3-phosphate acyltransferase converts LPA into phosphatidic acid (1,2-diacyl-sn-glycerol 3-phosphate) by esterifying an acyl-group to the sn-2 position of the glycerol backbone. Next, magnesium-dependent phosphatidate phosphatase catalyzes the conversion of phosphatidic acid into diacylglycerol. Last, the enzyme diacylglycerol O-acyltransferase synthesizes triacylglycerol from diacylglycerol and a fatty acyl-CoA.

Reactions among these elements:
1. PA(8:0/16:0) + Water => DG(8:0/16:0/0:0) + Phosphate; enzyme: Phosphatidate phosphatase
2. DG(8:0/16:0/0:0) + Heneicosanoyl-CoA => TG(8:0/16:0/21:0) + Coenzyme A; enzyme: Diacylglycerol O-acyltransferase
3. Dihydroxyacetone phosphate + NADH => Glycerol 3-phosphate + NAD; enzyme: Glycerol-3-phosphate dehydrogenase [NAD(+)], cytoplasmic (GPD1)
4. Octanoyl-CoA + Glycerol 3-phosphate => Coenzyme A + LysoPA(8:0/0:0); enzyme: Glycerol-3-phosphate acyltransferase (GNPAT)

Proteins:
Glycerol-3-phosphate dehydrogenase [NAD(+)], cytoplasmic (GPD1, Q5EA88)

Metabolites:
Coenzyme A; DG(8:0/16:0/0:0); Dihydroxyacetone phosphate; Glycerol 3-phosphate; Heneicosanoyl-CoA; Hydrogen Ion; LysoPA(8:0/0:0); NAD; NADH; Octanoyl-CoA; PA(8:0/16:0); Phosphate; TG(8:0/16:0/21:0); Water